AGORA2 Campylobacter jejuni subsp jejuni 1997 11: Atrazine degradation
Organism: Campylobacter jejuni subsp jejuni 1997 11
4 reactions and 3 genes.

1. biuret amidohydrolase
   Biuret + H2O ⇌ Allophanate + Ammonium  (cytosol)
   Genes: CJE23_RS06390 or WP_002851936.1

2. Biuret amidohydrolase
   Biuret + H2O + H+ ⇌ CO2 + Ammonium + Urea  (cytosol)
   Genes: WP_002851936.1 or CJE23_RS06390

3. 4-(Ethylamino)-2-hydroxy-6-(isopropylamino)-1,3,5-triazine ethylaminohydrolase
   H2O + H+ + Hydroxyatrazine ⇌ Ethylamine + N-Isopropylammelide  (cytosol)
   Genes: WP_002855258.1

4. 4-(Ethylamino)-2-hydroxy-6-(isopropylamino)-1,3,5-triazine ethylaminohydrolase
   2-Chloro-4-hydroxy-6-amino-1,3,5-triazine + H2O ⇌ Hydrochloric Acid + Ammelide  (cytosol)
   Genes: WP_002855258.1